# Cardiolipin Biosynthesis CL(i-14:0/i-12:0/18:2(9Z,11Z)/a-15:0)[rac] (SMP0555064)

Organism: Bos taurus
Category: Metabolite Pathway / Metabolic
Propagated by homology from SMP0376918

## Summary
Cardiolipin (CL) is an important component of the inner mitochondrial membrane where it constitutes about 20% of the total lipid composition. It is essential for the optimal function of numerous enzymes that are involved in mitochondrial energy metabolism (Wikipedia). Cardiolipin biosynthesis occurs mainly in the mitochondria, but there also exists an alternative synthesis route for CDP-diacylglycerol that takes place in the endoplasmic reticulum. This second route may supplement this pathway. All membrane-localized enzymes are coloured dark green in the image. First, dihydroxyacetone phosphate (or glycerone phosphate) from glycolysis is used by the cytosolic enzyme glycerol-3-phosphate dehydrogenase [NAD(+)] to synthesize sn-glycerol 3-phosphate. Second, the mitochondrial outer membrane enzyme glycerol-3-phosphate acyltransferase esterifies an acyl-group to the sn-1 position of sn-glycerol 3-phosphate to form 1-acyl-sn-glycerol 3-phosphate (lysophosphatidic acid or LPA). Third, the enzyme 1-acyl-sn-glycerol-3-phosphate acyltransferase converts LPA into phosphatidic acid (PA or 1,2-diacyl-sn-glycerol 3-phosphate) by esterifying an acyl-group to the sn-2 position of the glycerol backbone. PA is then transferred to the inner mitochondrial membrane to continue cardiolipin synthesis. Fourth, magnesium-dependent phosphatidate cytidylyltransferase catalyzes the conversion of PA into CDP-diacylglycerol. Fifth, CDP-diacylglycerol--glycerol-3-phosphate 3-phosphatidyltransferase synthesizes phosphatidylglycerophosphate (PGP). Sixth, phosphatidylglycerophosphatase and protein-tyrosine phosphatase dephosphorylates PGP to form phosphatidylglycerol (PG). Last, cardiolipin synthase catalyzes the synthesis of cardiolipin by transferring a phosphatidyl group from a second CDP-diacylglycerol to PG. It requires a divalent metal cation cofactor.

## Reactions among these elements
1. Dihydroxyacetone phosphate + NADH => Glycerol 3-phosphate + NAD; catalysed by Glycerol-3-phosphate dehydrogenase [NAD(+)], cytoplasmic (GPD1)
2. Isotetradecanoyl-CoA + Glycerol 3-phosphate => Coenzyme A + LysoPA(i-14:0/0:0); catalysed by Glycerol-3-phosphate acyltransferase
3. LysoPA(i-14:0/0:0) + Isododecanoyl-CoA => PA(i-14:0/i-12:0) + Coenzyme A; catalysed by 1-Acyl-sn-glycerol-3-phosphate acyltransferase epsilon
4. Cytidine triphosphate + PA(i-14:0/i-12:0) => Pyrophosphate + CDP-DG(i-14:0/i-12:0); catalysed by Phosphatidate cytidylyltransferase 2
5. CDP-DG(i-14:0/i-12:0) + Glycerol 3-phosphate => PGP(i-14:0/i-12:0) + Cytidine monophosphate; catalysed by CDP-diacylglycerol--glycerol-3-phosphate 3-phosphatidyltransferase, mitochondrial

## Proteins
Glycerol-3-phosphate dehydrogenase [NAD(+)], cytoplasmic (GPD1, Q5EA88); Glycerol-3-phosphate dehydrogenase [NAD(+)], cytoplasmic (GPD1, Q2HJE6); Phosphatidate cytidylyltransferase 2 (CDS2, A0JNC1); CDP-diacylglycerol--glycerol-3-phosphate 3-phosphatidyltransferase, mitochondrial (PGS1, Q2KJ28); Glycerol-3-phosphate acyltransferase; 1-Acyl-sn-glycerol-3-phosphate acyltransferase epsilon; Phosphatidylglycerophosphatase and protein-tyrosine phosphatase 1; Cardiolipin synthase

## Genes in the diagram
GPAM, AGPAT4, PTPMT1, CRLS1

## Metabolites
CDP-DG(18:2(9Z,11Z)/a-15:0); CDP-DG(i-14:0/i-12:0); Coenzyme A; Cytidine monophosphate; Cytidine triphosphate; Dihydroxyacetone phosphate; Glycerol 3-phosphate; Hydrogen Ion; Isododecanoyl-CoA; Isotetradecanoyl-CoA; LysoPA(i-14:0/0:0); NAD; NADH; PA(i-14:0/i-12:0); PG(16:0/16:0); PGP(i-14:0/i-12:0); Phosphate; Pyrophosphate; Water

## References
PMID 16305752, PMID 16276094, PMID 19393038